One subsystem of minimal_trustworthy_baseline_v2_T0 (nk17111025-hub/ATCC23270-GEM), a genome-scale metabolic model of an organism or community that the file does not name: 9 reactions.
The model file names no subsystems; reactions are grouped by the subsystem or pathway that their identifiers have in BiGG, VMH, KEGG or MetaCyc, so a group may be only a fragment of its pathway.

- H2O + Phosphoribosyl-ATP => H+ + Pyrophosphate + Phosphoribosyl-AMP in the cytoplasm. phosphoribosyl-ATP pyrophosphatase (EC 3.6.1.31), no gene assigned.
- H2O + Phosphoribosyl-AMP => Phosphoribosyl-formimino-AICAR-phosphate in the cytoplasm. phosphoribosyl-AMP cyclohydrolase (EC 3.5.4.19), no gene assigned.
- Phosphoribosyl-formimino-AICAR-phosphate => Phosphoribulosyl-formimino-AICAR-phosphate in the cytoplasm. 1-(5-phosphoribosyl)-5-[(5-phosphoribosylamino)methylideneamino)imidazole-4-carboxamide isomerase (EC 5.3.1.16), no gene assigned.
- L-Glutamine + Phosphoribulosyl-formimino-AICAR-phosphate => H+ + L-Glutamate + D-erythro-1-imidazol-4-ylglycerol_3-phosphate + AICAR in the cytoplasm. Imidazole-glycerol-3-phosphate synthase (EC 2.4.2.-, 4.1.3.-, 4.3.2.), no gene assigned.
- D-erythro-1-imidazol-4-ylglycerol_3-phosphate => H2O + 3-Imidazol-4-yl-2-oxopropyl_phosphate in the cytoplasm. imidazoleglycerol-phosphate dehydratase (EC 4.2.1.19), no gene assigned.
- L-Glutamate + 3-Imidazol-4-yl-2-oxopropyl_phosphate <=> 2-Oxoglutarate + L-Histidinol_phosphate in the cytoplasm. histidinol-phosphate transaminase (EC 2.6.1.9), no gene assigned.
- H2O + L-Histidinol_phosphate => Orthophosphate + L-Histidinol in the cytoplasm. Histidinol-phosphatase (EC 3.1.3.15), no gene assigned.
- Pyrophosphate + Phosphoribosyl-ATP <=> ATP + PRPP in the cytoplasm. ATP phosphoribosyltransferase (EC 2.4.2.17), no gene assigned.
- ATP + D-Ribose_5-phosphate => H+ + AMP + PRPP in the cytoplasm. phosphoribosylpyrophosphate synthetase (EC 2.7.6.1), no gene assigned.

Subsystem: Histidine metabolism